CR_GAPFILLED (AmDeep/Metabolic-Modelling-Project): Exchange and demand reactions
Organism: an organism or community that the file does not name
17 reactions.

Boundary reactions, extracellular space, both ways: Sulfate; Nitrate; Sucrose; Nitrite; CO; K+; NH3; O2; Cl-; H2O; H+; Phosphate; CO2; hn; Urea.

Boundary reactions, cytosol, leaves the system: S-Adenosyl-4-methylthio-2-oxobutanoate; Biomass.